One subsystem of Limosilactobacillus_frumenti_MAG_01__testmultiplegenomes.RAST.fbamodel (TheMEMOLab/SalmonMicrobialGenomeAtlas_SMGA), a genome-scale metabolic model of Limosilactobacillus frumenti: 14 reactions and 28 genes.
The model file names no subsystems; reactions are grouped by the subsystem or pathway that their identifiers have in BiGG, VMH, KEGG or MetaCyc, so a group may be only a fragment of its pathway.

1. ATP oxaloacetate carboxy lyase transphosphorylatingphosphoenolpyruvate forming, EC 4.1.1.49
   ATP + Oxaloacetate → ADP + CO2 + Phosphoenolpyruvate  (cytosol_0)
   Genes: Limosilactobacillus_frumenti_MAG_01__testmultiplegenomes.RAST.CDS.407

2. ATP pyruvate 2 O phosphotransferase, EC 2.7.1.40
   ADP + Phosphoenolpyruvate + H+ → ATP + Pyruvate  (cytosol_0)
   Genes: Limosilactobacillus_frumenti_MAG_01__testmultiplegenomes.RAST.CDS.146

3. (S)-Lactate:NAD+ oxidoreductase, EC 1.1.1.27
   NAD + L-Lactate ⇌ NADH + Pyruvate + H+  (cytosol_0)
   Genes: Limosilactobacillus_frumenti_MAG_01__testmultiplegenomes.RAST.CDS.932 or Limosilactobacillus_frumenti_MAG_01__testmultiplegenomes.RAST.CDS.995 or Limosilactobacillus_frumenti_MAG_01__testmultiplegenomes.RAST.CDS.975 or Limosilactobacillus_frumenti_MAG_01__testmultiplegenomes.RAST.CDS.738

4. pyruvate thiamin diphosphate acetaldehydetransferase decarboxylating, EC 1.2.4.1, 2.2.1.6, 4.1.1.1
   Pyruvate + TPP + H+ → CO2 + 2-Hydroxyethyl-ThPP  (cytosol_0)
   Genes: Limosilactobacillus_frumenti_MAG_01__testmultiplegenomes.RAST.CDS.1429 and Limosilactobacillus_frumenti_MAG_01__testmultiplegenomes.RAST.CDS.1430

5. 2-(alpha-Hydroxyethyl)thiamine diphosphate:lipoamide, EC 1.2.4.1
   Lipoamide + 2-Hydroxyethyl-ThPP → TPP + S-Acetyldihydrolipoamide  (cytosol_0)
   Genes: Limosilactobacillus_frumenti_MAG_01__testmultiplegenomes.RAST.CDS.1430 and Limosilactobacillus_frumenti_MAG_01__testmultiplegenomes.RAST.CDS.1429

6. acetyl-CoA:enzyme N6-(dihydrolipoyl)lysine S-acetyltransferase, EC 2.3.1.12
   CoA + S-Acetyldihydrolipoamide → Acetyl-CoA + Dihydrolipoamide  (cytosol_0)
   Genes: Limosilactobacillus_frumenti_MAG_01__testmultiplegenomes.RAST.CDS.1428

7. 2 phospho D glycerate hydro lyase phosphoenolpyruvate forming, EC 4.2.1.11
   2-Phospho-D-glycerate ⇌ H2O + Phosphoenolpyruvate  (cytosol_0)
   Genes: Limosilactobacillus_frumenti_MAG_01__testmultiplegenomes.RAST.CDS.985 or Limosilactobacillus_frumenti_MAG_01__testmultiplegenomes.RAST.CDS.600

8. D-Glyceraldehyde-3-phosphate:NAD+ oxidoreductase(phosphorylating), EC 1.2.1.12, 1.2.1.59
   NAD + Phosphate + Glyceraldehyde3-phosphate ⇌ NADH + H+ + 1,3-Bisphospho-D-glycerate  (cytosol_0)
   Genes: Limosilactobacillus_frumenti_MAG_01__testmultiplegenomes.RAST.CDS.597

9. ATP:3-phospho-D-glycerate 1-phosphotransferase, EC 2.7.2.3
   ATP + 3-Phosphoglycerate ⇌ ADP + 1,3-Bisphospho-D-glycerate  (cytosol_0)
   Genes: Limosilactobacillus_frumenti_MAG_01__testmultiplegenomes.RAST.CDS.598

10. beta-D-Glucose 6-phosphate ketol-isomerase, EC 5.3.1.9
   beta-D-Glucose 6-phosphate ⇌ D-fructose-6-phosphate  (cytosol_0)
   Genes: Limosilactobacillus_frumenti_MAG_01__testmultiplegenomes.RAST.CDS.443 or Limosilactobacillus_frumenti_MAG_01__testmultiplegenomes.RAST.CDS.106 or Limosilactobacillus_frumenti_MAG_01__testmultiplegenomes.RAST.CDS.1251 or Limosilactobacillus_frumenti_MAG_01__testmultiplegenomes.RAST.CDS.107 or Limosilactobacillus_frumenti_MAG_01__testmultiplegenomes.RAST.CDS.376

11. D glyceraldehyde 3 phosphate aldose ketose isomerase, EC 5.3.1.1
   Glyceraldehyde3-phosphate ⇌ Glycerone-phosphate  (cytosol_0)
   Genes: Limosilactobacillus_frumenti_MAG_01__testmultiplegenomes.RAST.CDS.599 or Limosilactobacillus_frumenti_MAG_01__testmultiplegenomes.RAST.CDS.1506

12. 2-Phospho-D-glycerate 2,3-phosphomutase, EC 5.4.2.1, 5.4.2.11, 5.4.2.12
   2-Phospho-D-glycerate ⇌ 3-Phosphoglycerate  (cytosol_0)
   Genes: Limosilactobacillus_frumenti_MAG_01__testmultiplegenomes.RAST.CDS.401 or Limosilactobacillus_frumenti_MAG_01__testmultiplegenomes.RAST.CDS.697

13. Ethanol:NAD+ oxidoreductase, EC 1.1.1.1, 1.1.1.71
   NAD + Ethanol ⇌ NADH + H+ + Acetaldehyde  (cytosol_0)
   Genes: Limosilactobacillus_frumenti_MAG_01__testmultiplegenomes.RAST.CDS.886 or Limosilactobacillus_frumenti_MAG_01__testmultiplegenomes.RAST.CDS.617 or Limosilactobacillus_frumenti_MAG_01__testmultiplegenomes.RAST.CDS.813 or Limosilactobacillus_frumenti_MAG_01__testmultiplegenomes.RAST.CDS.757 or Limosilactobacillus_frumenti_MAG_01__testmultiplegenomes.RAST.CDS.741

14. D glucose 1 epimerase, EC 5.1.3.3
   D-Glucose ⇌ beta-D-Glucose  (cytosol_0)
   Genes: Limosilactobacillus_frumenti_MAG_01__testmultiplegenomes.RAST.CDS.614

Subsystem: Glycolysis / Gluconeogenesis